Transport in an organism or community that the file does not name
Subsystem of bin25.fa_assembly.RAST.mdl (vicru93/Community-scale-metabolic-modelling-in-AD), a genome-scale metabolic model of an organism or community that the file does not name. It holds 41 reactions and 13 genes.
The model file names no subsystems; reactions are grouped by the subsystem or pathway that their identifiers have in BiGG, VMH, KEGG or MetaCyc, so a group may be only a fragment of its pathway.

1. Lead (Pb+2) ABC transporter
   H2O [cytosol] + ATP [cytosol] + Pb [cytosol] → ADP [cytosol] + Phosphate [cytosol] + H+ [cytosol] + Pb [extracellular space]
   Genes: bin25.fa_assembly.RAST.CDS.261

2. oligopeptide-transporting ATPase, EC 3.6.3.23
   H2O [cytosol] + ATP [cytosol] + L-alanylglycine [extracellular space] → ADP [cytosol] + Phosphate [cytosol] + H+ [cytosol] + L-alanylglycine [cytosol]
   Genes: bin25.fa_assembly.RAST.CDS.77 and bin25.fa_assembly.RAST.CDS.77_mRNA

3. Dipeptide transport via ABC system (ala-thr), EC 3.A.1.5.-
   H2O [cytosol] + ATP [cytosol] + ala-L-Thr-L [extracellular space] → ADP [cytosol] + Phosphate [cytosol] + H+ [cytosol] + ala-L-Thr-L [cytosol]
   Genes: bin25.fa_assembly.RAST.CDS.77 and bin25.fa_assembly.RAST.CDS.77_mRNA

4. phosphate ABC transporter permease protein
   PPi [cytosol] + H+ [cytosol] → PPi [extracellular space] + H+ [extracellular space]
   Genes: bin25.fa_assembly.RAST.CDS.2100 and bin25.fa_assembly.RAST.CDS.1715_mRNA and bin25.fa_assembly.RAST.CDS.1715 and bin25.fa_assembly.RAST.CDS.2100_mRNA

5. Dipeptide transport via ABC system (ala-glu), EC 3.A.1.5.-
   H2O [cytosol] + ATP [cytosol] + ala-L-glu-L [extracellular space] → ADP [cytosol] + Phosphate [cytosol] + H+ [cytosol] + ala-L-glu-L [cytosol]
   Genes: bin25.fa_assembly.RAST.CDS.77 and bin25.fa_assembly.RAST.CDS.77_mRNA

6. Urea-ABC transport
   H2O [cytosol] + ATP [cytosol] + Urea [extracellular space] → ADP [cytosol] + Phosphate [cytosol] + H+ [cytosol] + Urea [cytosol]
   Genes: bin25.fa_assembly.RAST.CDS.1099_mRNA and bin25.fa_assembly.RAST.CDS.1099

7. Copper transport via ABC system
   H2O [cytosol] + ATP [cytosol] + Cu2+ [extracellular space] → ADP [cytosol] + Phosphate [cytosol] + Cu2+ [cytosol] + H+ [cytosol]
   Genes: bin25.fa_assembly.RAST.CDS.261

8. oligopeptide-transporting ATPase, EC 3.6.3.23
   H2O [cytosol] + ATP [cytosol] + Gly-Met [extracellular space] → ADP [cytosol] + Phosphate [cytosol] + H+ [cytosol] + Gly-Met [cytosol]
   Genes: bin25.fa_assembly.RAST.CDS.77 and bin25.fa_assembly.RAST.CDS.77_mRNA

9. oligopeptide-transporting ATPase, EC 3.6.3.23
   H2O [cytosol] + ATP [cytosol] + ala-L-asp-L [extracellular space] → ADP [cytosol] + Phosphate [cytosol] + H+ [cytosol] + ala-L-asp-L [cytosol]
   Genes: bin25.fa_assembly.RAST.CDS.77 and bin25.fa_assembly.RAST.CDS.77_mRNA

10. Gly-Phe ABC transporters, EC 3.A.1.5.-
   H2O [cytosol] + ATP [cytosol] + Gly-Phe [extracellular space] → ADP [cytosol] + Phosphate [cytosol] + H+ [cytosol] + Gly-Phe [cytosol]
   Genes: bin25.fa_assembly.RAST.CDS.77 and bin25.fa_assembly.RAST.CDS.77_mRNA

11. Gly-Cys ABC transporters, EC 3.A.1.5.-
   H2O [cytosol] + ATP [cytosol] + Gly-Cys [extracellular space] → ADP [cytosol] + Phosphate [cytosol] + H+ [cytosol] + Gly-Cys [cytosol]
   Genes: bin25.fa_assembly.RAST.CDS.77 and bin25.fa_assembly.RAST.CDS.77_mRNA

12. oligopeptide-transporting ATPase, EC 3.6.3.23
   H2O [cytosol] + ATP [cytosol] + Gly-Gln [extracellular space] → ADP [cytosol] + Phosphate [cytosol] + H+ [cytosol] + Gly-Gln [cytosol]
   Genes: bin25.fa_assembly.RAST.CDS.77 and bin25.fa_assembly.RAST.CDS.77_mRNA

13. riboflavin transport in via proton symport
   H+ [extracellular space] + Riboflavin [extracellular space] ⇌ H+ [cytosol] + Riboflavin [cytosol]
   Genes: bin25.fa_assembly.RAST.CDS.2037 and bin25.fa_assembly.RAST.CDS.2037_mRNA

14. Gly-Try ABC transporters, EC 3.A.1.5.-
   H2O [cytosol] + ATP [cytosol] + Gly-Tyr [extracellular space] → ADP [cytosol] + Phosphate [cytosol] + H+ [cytosol] + Gly-Tyr [cytosol]
   Genes: bin25.fa_assembly.RAST.CDS.77 and bin25.fa_assembly.RAST.CDS.77_mRNA

15. oligopeptide-transporting ATPase, EC 3.6.3.23
   H2O [cytosol] + ATP [cytosol] + Ala-Leu [extracellular space] → ADP [cytosol] + Phosphate [cytosol] + H+ [cytosol] + Ala-Leu [cytosol]
   Genes: bin25.fa_assembly.RAST.CDS.77 and bin25.fa_assembly.RAST.CDS.77_mRNA

16. oligopeptide-transporting ATPase, EC 3.6.3.23
   H2O [cytosol] + ATP [cytosol] + gly-asp-L [extracellular space] → ADP [cytosol] + Phosphate [cytosol] + H+ [cytosol] + gly-asp-L [cytosol]
   Genes: bin25.fa_assembly.RAST.CDS.77 and bin25.fa_assembly.RAST.CDS.77_mRNA

17. Dipeptide transport via ABC system (gly-pro-L), EC 3.A.1.5.-
   H2O [cytosol] + ATP [cytosol] + gly-pro-L [extracellular space] → ADP [cytosol] + Phosphate [cytosol] + H+ [cytosol] + gly-pro-L [cytosol]
   Genes: bin25.fa_assembly.RAST.CDS.77 and bin25.fa_assembly.RAST.CDS.77_mRNA

18. Gly-Leu ABC transporters, EC 3.A.1.5.-
   H2O [cytosol] + ATP [cytosol] + Gly-Leu [extracellular space] → ADP [cytosol] + Phosphate [cytosol] + H+ [cytosol] + Gly-Leu [cytosol]
   Genes: bin25.fa_assembly.RAST.CDS.77 and bin25.fa_assembly.RAST.CDS.77_mRNA

19. Dipeptide transport via ABC system (gly-glu)
   H2O [cytosol] + ATP [cytosol] + gly-glu-L [extracellular space] → ADP [cytosol] + Phosphate [cytosol] + H+ [cytosol] + gly-glu-L [cytosol]
   Genes: bin25.fa_assembly.RAST.CDS.77 and bin25.fa_assembly.RAST.CDS.77_mRNA

20. oligopeptide-transporting ATPase, EC 3.6.3.23
   H2O [cytosol] + ATP [cytosol] + Ala-Gln [extracellular space] → ADP [cytosol] + Phosphate [cytosol] + H+ [cytosol] + Ala-Gln [cytosol]
   Genes: bin25.fa_assembly.RAST.CDS.77 and bin25.fa_assembly.RAST.CDS.77_mRNA

21. Dipeptide transport via ABC system (met-ala), EC 3.A.1.5.-
   H2O [cytosol] + ATP [cytosol] + met-L-ala-L [extracellular space] → ADP [cytosol] + Phosphate [cytosol] + H+ [cytosol] + met-L-ala-L [cytosol]
   Genes: bin25.fa_assembly.RAST.CDS.77 and bin25.fa_assembly.RAST.CDS.77_mRNA

22. Dipeptide transport via ABC system (gly-asn), EC 3.A.1.5.-
   H2O [cytosol] + ATP [cytosol] + gly-asn-L [extracellular space] → ADP [cytosol] + Phosphate [cytosol] + H+ [cytosol] + gly-asn-L [cytosol]
   Genes: bin25.fa_assembly.RAST.CDS.77 and bin25.fa_assembly.RAST.CDS.77_mRNA

23. oligopeptide-transporting ATPase, EC 3.6.3.23
   H2O [cytosol] + ATP [cytosol] + Ala-His [extracellular space] → ADP [cytosol] + Phosphate [cytosol] + H+ [cytosol] + Ala-His [cytosol]
   Genes: bin25.fa_assembly.RAST.CDS.77 and bin25.fa_assembly.RAST.CDS.77_mRNA

24. TRANS-RXN-213.ce
   Formate [cytosol] + Oxalate [extracellular space] ⇌ Formate [extracellular space] + Oxalate [cytosol]
   Genes: bin25.fa_assembly.RAST.CDS.1713_mRNA and bin25.fa_assembly.RAST.CDS.1713

25. Tetrathionate transport in via proton symport
   H+ [extracellular space] + Tetrathionate [extracellular space] ⇌ H+ [cytosol] + Tetrathionate [cytosol]

26. TrnRxn_cpd03662
   n-Butanol [cytosol] ⇌ n-Butanol [extracellular space]

27. hydrogen transport via diffusion (extracellular to periplasm)
   H2 [cytosol] ⇌ H2 [extracellular space]

28. D-lactate transport via proton symport (periplasm)
   H+ [extracellular space] + D-Lactate [extracellular space] ⇌ H+ [cytosol] + D-Lactate [cytosol]

29. 4-Hydroxybenzoate transport via proton symport
   H+ [extracellular space] + 4-Hydroxybenzoate [extracellular space] → 4-Hydroxybenzoate [cytosol] + H+ [cytosol]

30. AMP transport in/out via proton symport
   AMP [extracellular space] + H+ [extracellular space] → AMP [cytosol] + H+ [cytosol]

31. Glutathione transport via proton symport
   GSH [extracellular space] + H+ [extracellular space] → GSH [cytosol] + H+ [cytosol]

32. citrate transport in via Co complex
   H+ [extracellular space] + Citrate [extracellular space] + Co2+ [extracellular space] → H+ [cytosol] + Citrate [cytosol] + Co2+ [cytosol]

33. D-Fructose 6-phosphate transport via proton symport
   H+ [extracellular space] + D-fructose-6-phosphate [extracellular space] → H+ [cytosol] + D-fructose-6-phosphate [cytosol]

34. citrate transport in via Zn complex
   Zn2+ [extracellular space] + H+ [extracellular space] + Citrate [extracellular space] → Zn2+ [cytosol] + H+ [cytosol] + Citrate [cytosol]

35. chorismate transport in/out via proton symport
   H+ [extracellular space] + Chorismate [extracellular space] → H+ [cytosol] + Chorismate [cytosol]

36. isocitrate transport in via Mg complex
   H+ [extracellular space] + Mg [extracellular space] + Isocitrate [extracellular space] → H+ [cytosol] + Mg [cytosol] + Isocitrate [cytosol]

37. citrate-Ca2+:H+ symporter
   Ca2+ [extracellular space] + H+ [extracellular space] + Citrate [extracellular space] → Ca2+ [cytosol] + H+ [cytosol] + Citrate [cytosol]

38. folate transport via proton simport
   H+ [extracellular space] + Folate [extracellular space] → H+ [cytosol] + Folate [cytosol]

39. GMP transport via proton symport
   H+ [extracellular space] + GMP [extracellular space] → H+ [cytosol] + GMP [cytosol]

40. tricarballylate transport in via proton symport
   H+ [cytosol] + tricarballylate [cytosol] → H+ [extracellular space] + tricarballylate [extracellular space]

41. thiamine transport via ABC system, EC 7.6.2.p
   H2O [cytosol] + ATP [cytosol] + Thiamin [extracellular space] → ADP [cytosol] + Phosphate [cytosol] + H+ [cytosol] + Thiamin [cytosol]